# Ribosome - Burkholderia sp. MS389
KEGG pathway burm03010
Organism: Burkholderia sp. MS389 (Prokaryotes > Bacteria > Betaproteobacteria > Burkholderia)
Genes are placed on KEGG's reference pathway by orthology. The organism may not use every step.
Only part of this genome's gene assignments is listed here.
Class: Genetic Information Processing > Translation

Genes:
rplA (GJG85_01630): large subunit ribosomal protein L1 [K02863]
rplJ (GJG85_01635): large subunit ribosomal protein L10 [K02864]
rplK (GJG85_01625): large subunit ribosomal protein L11 [K02867]
rplN (GJG85_01735): large subunit ribosomal protein L14 [K02874]
rplO (GJG85_01780): large subunit ribosomal protein L15 [K02876]
rplP (GJG85_01720): large subunit ribosomal protein L16 [K02878]
rplQ (GJG85_01820): large subunit ribosomal protein L17 [K02879]
rplR (GJG85_01765): large subunit ribosomal protein L18 [K02881]
rplB (GJG85_01700): large subunit ribosomal protein L2 [K02886]
rplT (GJG85_07425): large subunit ribosomal protein L20 [K02887]
rplU (GJG85_02970): large subunit ribosomal protein L21 [K02888]
rplV (GJG85_01710): large subunit ribosomal protein L22 [K02890]
rplW (GJG85_01695): large subunit ribosomal protein L23 [K02892]
rplX (GJG85_01740): large subunit ribosomal protein L24 [K02895]
rpmA (GJG85_02975): large subunit ribosomal protein L27 [K02899]
rpmB (GJG85_13345): large subunit ribosomal protein L28 [K02902]
rpmC (GJG85_01725): large subunit ribosomal protein L29 [K02904]
rplC (GJG85_01685): large subunit ribosomal protein L3 [K02906]
rpmD (GJG85_01775): large subunit ribosomal protein L30 [K02907]
rpmF (GJG85_05555): large subunit ribosomal protein L32 [K02911]
rpmG (GJG85_13350): large subunit ribosomal protein L33 [K02913]
rpmH (GJG85_00185): large subunit ribosomal protein L34 [K02914]
rpmI (GJG85_07420): large subunit ribosomal protein L35 [K02916]
rpmJ (GJG85_01795): large subunit ribosomal protein L36 [K02919]
rplE (GJG85_01745): large subunit ribosomal protein L5 [K02931]
rplL (GJG85_01640): large subunit ribosomal protein L7/L12 [K02935]
rpsA (GJG85_05195): small subunit ribosomal protein S1 [K02945]
rpsK (GJG85_01805): small subunit ribosomal protein S11 [K02948]
rpsL (GJG85_01660): small subunit ribosomal protein S12 [K02950]
rpsM (GJG85_01800): small subunit ribosomal protein S13 [K02952]
rpsN (GJG85_01750): small subunit ribosomal protein S14 [K02954]
rpsO (GJG85_12020): small subunit ribosomal protein S15 [K02956]
rpsP (GJG85_05305): small subunit ribosomal protein S16 [K02959]
rpsQ (GJG85_01730): small subunit ribosomal protein S17 [K02961]
rpsR (GJG85_09640): small subunit ribosomal protein S18 [K02963]
rpsS (GJG85_01705): small subunit ribosomal protein S19 [K02965]
rpsB (GJG85_10645): small subunit ribosomal protein S2 [K02967]
rpsU (GJG85_01120): small subunit ribosomal protein S21 [K02970]
rpsU (GJG85_28820): small subunit ribosomal protein S21 [K02970]
rpsU (GJG85_31795): small subunit ribosomal protein S21 [K02970]
rpsC (GJG85_01715): small subunit ribosomal protein S3 [K02982]
rpsD (GJG85_01810): small subunit ribosomal protein S4 [K02986]
rpsE (GJG85_01770): small subunit ribosomal protein S5 [K02988]
rpsF (GJG85_09650): small subunit ribosomal protein S6 [K02990]
rpsG (GJG85_01665): small subunit ribosomal protein S7 [K02992]
rpsH (GJG85_01755): small subunit ribosomal protein S8 [K02994]
rpsI (GJG85_03460): small subunit ribosomal protein S9 [K02996]
